A KEGG organism pathway
Organism: Chloroflexus aurantiacus Y-400-fl (Prokaryotes > Bacteria > Chloroflexota > Chloroflexus)
The steps and any description are KEGG's general ones. This genome's genes are matched to them by orthology.

Genes
- Chy400_0823: phospho-N-acetylmuramoyl-pentapeptide-transferase [K01000; EC 2.7.8.13]
- Chy400_1942: alanine racemase [K01798; EC 5.1.1.1, 6.3.2.10]
- Chy400_0814: D-alanine/D-alanine ligase [K01921; EC 6.3.2.4]
- Chy400_0824: UDP-N-acetylmuramoylalanyl-D-glutamyl-2,6-diaminopimelate/D-alanyl-D-alanyl ligase [K01929; EC 6.3.2.10]
- Chy400_0819: Undecaprenyldiphospho-muramoylpentapeptide beta-N-acetylglucosaminyltransferase [K02563; EC 2.4.1.227]

This pathway is Vancomycin resistance - Chloroflexus aurantiacus Y-400-fl.
KEGG pathway chl01502
Class: Human Diseases > Drug resistance: antimicrobial
